Nitrogen metabolism in Vibrio mimicus VM223
Subsystem of AGORA2 Vibrio mimicus VM223, a genome-scale metabolic model of Vibrio mimicus VM223, version 2.01. It holds 3 reactions and 3 genes.

1. NADH:hydroxylamine oxidoreductase
   H2O + NAD+ + Ammonium ⇌ 2 H+ + Hydroxylamine + NADH  (cytosol)
   Genes: VMA_RS03945 or WP_000458660.1

2. nitric oxide dioxygenase, EC 1.14.12.17
   NADH + 2 Nitric oxide + 2 O2 → H+ + NAD+ + 2 Nitrate  (cytosol)
   Genes: 675820.3.1649_87.peg

3. nitric oxide dioxygenase, EC 1.14.12.17
   NADPH + 2 Nitric oxide + 2 O2 → H+ + NADP+ + 2 Nitrate  (cytosol)
   Genes: 675820.3.1649_87.peg

Genes: VMA_RS03945, WP_000458660.1, 675820.3.1649_87.peg